Pathway: Glycolysis / Gluconeogenesis - Klebsiella pneumoniae 34618
KEGG pathway kpnu00010
Organism: Klebsiella pneumoniae 34618 (Prokaryotes > Bacteria > Enterobacteria > Klebsiella)
Projected from a reference pathway through KEGG orthologs, so not all of it need apply to this organism.
Class: Metabolism > Carbohydrate metabolism

[Glycolysis (Embden-Meyerhof pathway), glucose => pyruvate (module M00001, complete in this genome)]
(1) alpha-D-Glucose => alpha-D-Glucose 6-phosphate. ATP + alpha-D-Glucose <=> ADP + alpha-D-Glucose 6-phosphate (R01786, EC 2.7.1.2). Catalysed by glucokinase: glk (LI86_07365).
(2) alpha-D-Glucose 6-phosphate <=> D-Fructose 6-phosphate (R13199, EC 5.3.1.9). Catalysed by glucose-6-phosphate isomerase: pgi (LI86_25190).
(3) D-Fructose 6-phosphate => D-Fructose 1,6-bisphosphate. ATP + D-Fructose 6-phosphate <=> ADP + D-Fructose 1,6-bisphosphate (R00756, EC 2.7.1.11). Catalysed by 6-phosphofructokinase 1: LI86_26175, LI86_26330; 6-phosphofructokinase 2: LI86_10430.
(4) D-Fructose 1,6-bisphosphate <=> Glycerone phosphate + D-Glyceraldehyde 3-phosphate (R01068, EC 4.1.2.13). Catalysed by fructose-bisphosphate aldolase, class II: LI86_04325, LI86_20870, LI86_26315; fructose-bisphosphate aldolase, class I: LI86_08360.
(5) Glycerone phosphate <=> D-Glyceraldehyde 3-phosphate. D-Glyceraldehyde 3-phosphate <=> Glycerone phosphate (R01015, EC 5.3.1.1). Catalysed by triosephosphate isomerase (TIM): LI86_00540.
(6) D-Glyceraldehyde 3-phosphate <=> 3-Phospho-D-glyceroyl phosphate. D-Glyceraldehyde 3-phosphate + Orthophosphate + NAD+ <=> 3-Phospho-D-glyceroyl phosphate + NADH + H+ (R01061, EC 1.2.1.12). Catalysed by glyceraldehyde 3-phosphate dehydrogenase (phosphorylating): LI86_16085, LI86_14105, LI86_12930.
(7) 3-Phospho-D-glyceroyl phosphate <=> 3-Phospho-D-glycerate. ATP + 3-Phospho-D-glycerate <=> ADP + 3-Phospho-D-glyceroyl phosphate (R01512, EC 2.7.2.3). Catalysed by phosphoglycerate kinase: LI86_04320.
(8) 3-Phospho-D-glycerate <=> 2-Phospho-D-glycerate. 2-Phospho-D-glycerate <=> 3-Phospho-D-glycerate (R01518, EC 5.4.2.11, 5.4.2.12). Catalysed by 2,3-bisphosphoglycerate-dependent phosphoglycerate mutase: gpmA (LI86_18265); 2,3-bisphosphoglycerate-independent phosphoglycerate mutase: LI86_00785; 2,3-bisphosphoglycerate-dependent phosphoglycerate mutase: LI86_22810.
(9) 2-Phospho-D-glycerate <=> Phosphoenolpyruvate. 2-Phospho-D-glycerate <=> Phosphoenolpyruvate + H2O (R00658, EC 4.2.1.11). Catalysed by enolase 1/2/3: eno (LI86_05470).
(10) Phosphoenolpyruvate => Pyruvate. ATP + Pyruvate <=> ADP + Phosphoenolpyruvate (R00200, EC 2.7.1.40). Catalysed by pyruvate kinase: LI86_10705, LI86_09410.

[Gluconeogenesis, oxaloacetate => fructose-6P (module M00003, complete in this genome)]
(1) Oxaloacetate => Phosphoenolpyruvate. ATP + Oxaloacetate <=> ADP + Phosphoenolpyruvate + CO2 (R00341, EC 4.1.1.49). Catalysed by phosphoenolpyruvate carboxykinase (ATP): LI86_09880, LI86_01755.
(2) Phosphoenolpyruvate <=> 2-Phospho-D-glycerate. Reaction R00658 (eno), as in step 9 of module M00001.
(3) 2-Phospho-D-glycerate <=> 3-Phospho-D-glycerate. Reaction R01518 (gpmA, LI86_00785, LI86_22810), as in step 8 of module M00001.
(4) 3-Phospho-D-glycerate <=> 3-Phospho-D-glyceroyl phosphate. Reaction R01512 (LI86_04320), as in step 7 of module M00001.
(5) 3-Phospho-D-glyceroyl phosphate <=> D-Glyceraldehyde 3-phosphate. Reaction R01061 (LI86_16085, LI86_14105, LI86_12930), as in step 6 of module M00001.
(6) D-Glyceraldehyde 3-phosphate <=> Glycerone phosphate. Reaction R01015 (LI86_00540), as in step 5 of module M00001.
(7) Glycerone phosphate + D-Glyceraldehyde 3-phosphate <=> D-Fructose 1,6-bisphosphate. Reaction R01068 (LI86_04325, LI86_20870, LI86_26315, LI86_08360), as in step 4 of module M00001.
(8) D-Fructose 1,6-bisphosphate => D-Fructose 6-phosphate. D-Fructose 1,6-bisphosphate + H2O <=> D-Fructose 6-phosphate + Orthophosphate (R00762, EC 3.1.3.11). Catalysed by fructose-1,6-bisphosphatase II: LI86_00560; fructose-1,6-bisphosphatase I: LI86_24025.

[Pyruvate oxidation, pyruvate => acetyl-CoA (module M00307, complete in this genome)]
(1) Pyruvate + Thiamin diphosphate => 2-(alpha-Hydroxyethyl)thiamine diphosphate. Pyruvate + Thiamin diphosphate <=> 2-(alpha-Hydroxyethyl)thiamine diphosphate + CO2 (R00014, EC 1.2.4.1). Catalysed by pyruvate dehydrogenase E1 component: aceE (LI86_22140).
(2) 2-(alpha-Hydroxyethyl)thiamine diphosphate + Enzyme N6-(lipoyl)lysine <=> [Dihydrolipoyllysine-residue acetyltransferase] S-acetyldihydrolipoyllysine + Thiamin diphosphate (R03270, EC 1.2.4.1). Catalysed by pyruvate dehydrogenase E1 component: aceE.
(3) [Dihydrolipoyllysine-residue acetyltransferase] S-acetyldihydrolipoyllysine <=> Acetyl-CoA + Enzyme N6-(dihydrolipoyl)lysine. Acetyl-CoA + Enzyme N6-(dihydrolipoyl)lysine <=> CoA + [Dihydrolipoyllysine-residue acetyltransferase] S-acetyldihydrolipoyllysine (R02569, EC 2.3.1.12). Catalysed by pyruvate dehydrogenase E2 component (dihydrolipoyllysine-residue acetyltransferase): aceF (LI86_22135), LI86_21330.
- Alternative to steps 1-3: Pyruvate => Acetyl-CoA. Pyruvate + CoA + NAD+ <=> Acetyl-CoA + CO2 + NADH + H+ (R00209, EC 1.2.1.104). Catalysed by pyruvate dehydrogenase E1 component: aceE; dihydrolipoyl dehydrogenase: LI86_22130, LI86_21335; pyruvate dehydrogenase E2 component (dihydrolipoyllysine-residue acetyltransferase): aceF, LI86_21330. Alternatively: 2 Reduced ferredoxin + Acetyl-CoA + CO2 + 2 H+ <=> 2 Oxidized ferredoxin + Pyruvate + CoA (R01196, EC 1.2.7.1). Catalysed by pyruvate-ferredoxin/flavodoxin oxidoreductase: LI86_14350. Alternatively: Pyruvate + CoA + Oxidized flavodoxin <=> Acetyl-CoA + CO2 + Reduced flavodoxin (R10866, EC 1.2.8.1). Catalysed by pyruvate-ferredoxin/flavodoxin oxidoreductase: LI86_14350.
(4) Enzyme N6-(dihydrolipoyl)lysine <=> Enzyme N6-(lipoyl)lysine. Enzyme N6-(dihydrolipoyl)lysine + NAD+ <=> Enzyme N6-(lipoyl)lysine + NADH + H+ (R07618, EC 1.8.1.4). Catalysed by dihydrolipoyl dehydrogenase: LI86_22130, LI86_21335.

[Further reactions]
- alpha-D-Glucose <=> beta-D-Glucose (R01602, EC 5.1.3.3). Catalysed by aldose 1-epimerase: galM (LI86_18260).
- beta-D-Glucose => beta-D-Glucose 6-phosphate. ATP + beta-D-Glucose <=> ADP + beta-D-Glucose 6-phosphate (R01600, EC 2.7.1.2). Catalysed by glucokinase: glk.
- alpha-D-Glucose 6-phosphate <=> beta-D-Glucose 6-phosphate (R02739, EC 5.1.3.15, 5.3.1.9). Catalysed by glucose-6-phosphate 1-epimerase: LI86_16090; glucose-6-phosphate isomerase: pgi.
- alpha-D-Glucose 6-phosphate <=> beta-D-Fructose 6-phosphate (R02740, EC 5.3.1.9). Catalysed by glucose-6-phosphate isomerase: pgi.
- Pyruvate <=> Phosphoenolpyruvate. ATP + Pyruvate + H2O <=> AMP + Phosphoenolpyruvate + Orthophosphate (R00199, EC 2.7.9.2). Catalysed by pyruvate, water dikinase: LI86_10550.
- Acetate => Acetyl-CoA. ATP + Acetate + CoA <=> AMP + Diphosphate + Acetyl-CoA (R00235, EC 6.2.1.1). Catalysed by acetyl-CoA synthetase: LI86_24830.
- Acetaldehyde <=> Acetate. Acetaldehyde + NADP+ + H2O <=> Acetate + NADPH + H+ (R00711, EC 1.2.1.-). Catalysed by aldehyde dehydrogenase: LI86_06170.
- (S)-Lactate <=> Pyruvate. (S)-Lactate + NAD+ <=> Pyruvate + NADH + H+ (R00703, EC 1.1.1.27). Catalysed by L-lactate dehydrogenase: ldh (LI86_13350).
- Ethanol <=> Acetaldehyde. Ethanol + NADP+ <=> Acetaldehyde + NADPH + H+ (R00746, EC 1.1.1.2). Catalysed by alcohol/geraniol dehydrogenase (NADP+): LI86_23675; alcohol dehydrogenase (NADP+): LI86_00435.
- Ethanol <=> Acetaldehyde. Ethanol + NAD+ <=> Acetaldehyde + NADH + H+ (R00754, EC 1.1.1.1). Catalysed by alcohol dehydrogenase: LI86_26260; S-(hydroxymethyl)glutathione dehydrogenase / alcohol dehydrogenase: LI86_11615; alcohol dehydrogenase: LI86_07100; acetaldehyde dehydrogenase / alcohol dehydrogenase: LI86_10335; alcohol dehydrogenase, propanol-preferring: adhP (LI86_12130).
- D-Glucose 1-phosphate => alpha-D-Glucose. D-Glucose 1-phosphate + H2O <=> alpha-D-Glucose + Orthophosphate (R00947, EC 3.1.3.10). Catalysed by glucose-1-phosphatase: LI86_16940; glucose-1-phosphatase: LI86_26400.
- D-Glucose 1-phosphate <=> alpha-D-Glucose 6-phosphate (R00959, EC 5.4.2.2). Catalysed by phosphoglucomutase: LI86_18530.
- D-Glucose => alpha-D-Glucose 6-phosphate. Protein N(pi)-phospho-L-histidine + D-Glucose <=> Protein histidine + alpha-D-Glucose 6-phosphate (R02738, EC 2.7.1.199). Catalysed by sugar PTS system EIIA component: LI86_07225; glucose PTS system EIICB or EIICBA component: LI86_16575; maltose/glucose PTS system EIICB component: LI86_14055.
- Salicin => Salicin 6-phosphate. Protein N(pi)-phospho-L-histidine + Salicin <=> Protein histidine + Salicin 6-phosphate (R04394, EC 2.7.1.-). Catalysed by beta-glucoside (arbutin/salicin/cellobiose) PTS system EIICB component: LI86_05840; sugar PTS system EIIA component: LI86_07225.
- Salicin 6-phosphate => beta-D-Glucose 6-phosphate. Salicin 6-phosphate + H2O <=> Salicyl alcohol + beta-D-Glucose 6-phosphate (R05134, EC 3.2.1.86). Catalysed by 6-phospho-beta-glucosidase: LI86_15060, LI86_15835, LI86_23890; 6-phospho-beta-glucosidase: LI86_06920, LI86_05750, LI86_08210, LI86_04440, LI86_17835, LI86_05835, LI86_04880.
- Arbutin => Arbutin 6-phosphate. Protein N(pi)-phospho-L-histidine + Arbutin <=> Protein histidine + Arbutin 6-phosphate (R05132, EC 2.7.1.-). Catalysed by beta-glucoside (arbutin/salicin/cellobiose) PTS system EIICB component: LI86_05840; sugar PTS system EIIA component: LI86_07225.
- Arbutin 6-phosphate => beta-D-Glucose 6-phosphate. Arbutin 6-phosphate + H2O <=> Hydroquinone + beta-D-Glucose 6-phosphate (R05133, EC 3.2.1.86). Catalysed by 6-phospho-beta-glucosidase: LI86_15060, LI86_15835, LI86_23890; 6-phospho-beta-glucosidase: LI86_06920, LI86_05750, LI86_08210, LI86_04440, LI86_17835, LI86_05835, LI86_04880.
- Ethanol => Acetaldehyde. Ethanol + Ubiquinone <=> Acetaldehyde + Ubiquinol (R09479, EC 1.1.5.5). Catalysed by alcohol dehydrogenase (quinone), cytochrome c subunit: LI86_10985.

[Modules complete in this genome]
- Glycolysis, core module involving three-carbon compounds (M00002)
- Gluconeogenesis, oxaloacetate => fructose-6P (M00003)
- Glycolysis (Embden-Meyerhof pathway), glucose => pyruvate (M00001)
- Pyruvate oxidation, pyruvate => acetyl-CoA (M00307)
